Results_151012_glucose_0.25_iMM904_NADcorrected_1127_FTHFLm_g_m_n_c (tlawrence3/Tasmanian-Devil): Tyrosine, Tryptophan, and Phenylalanine Metabolism
Organism: Saccharomyces cerevisiae S288C
16 reactions and 17 genes.
The model file names no subsystems; reactions are grouped by the subsystem or pathway that their identifiers have in BiGG, VMH, KEGG or MetaCyc, so a group may be only a fragment of its pathway.

1. Chorismate synthase, EC 4.2.3.5
   5 O 1 Carboxyvinyl 3 phosphoshikimate → chorismate  (cytosol)
   Genes: ARO2 [YGL148W]

2. Anthranilate synthase, EC 4.1.3.27
   chorismate + L_Glutamine → Anthranilate + L_Glutamate + Pyruvate  (cytosol)
   Genes: TRP2 [YER090W] and TRP3 [YKL211C]

3. Anthranilate phosphoribosyltransferase, EC 2.4.2.18
   Anthranilate + 5 Phospho alpha D ribose 1 diphosphate → N 5 Phospho D ribosyl anthranilate  (cytosol)
   Genes: TRP4 [YDR354W]

4. Phosphoribosylanthranilate isomerase (irreversible), EC 5.3.1.24
   N 5 Phospho D ribosyl anthranilate → 1 2 Carboxyphenylamino 1 deoxy D ribulose 5 phosphate  (cytosol)
   Genes: TRP1 [YDR007W]

5. Indole-3-glycerol-phosphate synthase, EC 4.1.1.48
   1 2 Carboxyphenylamino 1 deoxy D ribulose 5 phosphate → C 3 Indolyl glycerol 3 phosphate + CO2  (cytosol)
   Genes: TRP3 [YKL211C]

6. Tryptophan synthase (indoleglycerol phosphate), EC 4.2.1.20
   C 3 Indolyl glycerol 3 phosphate + L_Serine → Glyceraldehyde 3 phosphate + L_Tryptophan  (cytosol)
   Genes: TRP5 [YGL026C]

7. Phenylalanine transaminase, EC 2.6.1.1, 2.6.1.5, 2.6.1.57
   2_Oxoglutarate + L_Phenylalanine ⇌ L_Glutamate + Phenylpyruvate  (cytosol)
   Genes: ARO9 [YHR137W] or ARO8 [YGL202W]

8. Tyrosine transaminase  irreversible, EC 2.6.1.1, 2.6.1.5, 2.6.1.57
   3 4 Hydroxyphenyl pyruvate + L_Glutamate → 2_Oxoglutarate + L_Tyrosine  (cytosol)
   Genes: ARO8 [YGL202W] or ARO9 [YHR137W] or AAT2 [YLR027C]

9. Chorismate mutase, EC 5.4.99.5
   chorismate → Prephenate  (cytosol)
   Genes: ARO7 [YPR060C]

10. Prephenate dehydrogenase, EC 1.3.1.12
   Prephenate → 3 4 Hydroxyphenyl pyruvate + CO2  (cytosol)

11. 3-deoxy-D-arabino-heptulosonate 7-phosphate synthetase, EC 2.5.1.54
   D Erythrose 4 phosphate + Phosphoenolpyruvate → 2 Dehydro 3 deoxy D arabino heptonate 7 phosphate  (cytosol)
   Genes: ARO4 [YBR249C] or ARO3 [YDR035W]

12. 3-dehydroquinate synthase, EC 4.2.3.4
   2 Dehydro 3 deoxy D arabino heptonate 7 phosphate → 3_Dehydroquinate  (cytosol)
   Genes: ARO1 [YDR127W]

13. 3-dehydroquinate dehydratase, irreversible, EC 4.2.1.10
   3_Dehydroquinate → 3_Dehydroshikimate  (cytosol)
   Genes: ARO1 [YDR127W]

14. Diamine transaminase, EC 2.3.1.57
   Acetyl_CoA + Spermine → N1_Acetylspermine + Coenzyme_A  (cytosol)

15. Indole 3 pyruvate decarboxylase, EC 4.1.1.43, 4.1.1.74
   Indolepyruvate ⇌ CO2 + Indole 3 acetaldehyde  (cytosol)
   Genes: PDC5 [YLR134W] or PDC1 [YLR044C] or PDC6 [YGR087C] or ARO10 [YDR380W]

16. Shikimate kinase, EC 2.7.1.71
   Shikimate → Shikimate 5 phosphate  (cytosol)
   Genes: ARO1 [YDR127W]

Genes: TRP4, TRP2, TRP3, ARO7, ARO2, ARO4, ARO3, ARO1, PDC5, PDC1, PDC6, ARO10, ARO9, ARO8, TRP1, TRP5, AAT2